One subsystem of Path2Models BMID000000141807, a genome-scale metabolic model of Methylobacterium sp. (strain 4-46): 8 reactions and 14 genes.
The model assigns no subsystems; reactions are grouped by the KEGG pathway of their KEGG reaction, so a group may be only a fragment of its pathway. Arrows are two-way because the pipeline did not curate directions.

- a 1,2-diacylglycerol-3-phosphate + CoA <=> 1-acyl-sn-glycerol 3-phosphate + acyl-CoA in the intracellular. acyl-CoA:1-acyl-sn-glycerol-3-phosphate 2-O-acyltransferase (EC 2.3.1.51), encoded by M446_0953 or M446_3391.
- CoA + 1-acyl-sn-glycerol 3-phosphate <=> acyl-CoA + sn-glycerol 3-phosphate(2-) in the intracellular. acyl-CoA:sn-glycerol-3-phosphate 1-O-acyltransferase (EC 2.3.1.15), encoded by M446_4346 or M446_6229.
- H(+) + sn-glycerol 3-phosphate(2-) + ADP <=> ATP + alditol in the intracellular. ATP:glycerol 3-phosphotransferase (EC 2.7.1.30), encoded by M446_1966 or MetaCyc_GI2I_1978_MONOMER.
- H2O + sn-glycerol 3-phosphate(2-) <=> alditol + phosphate in the intracellular. sn-glycerol-3-phosphate phosphohydrolase (EC 3.1.3.21), encoded by M446_1966.
- H2O + a monoacylglycerol <=> H(+) + fatty acid anion + alditol in the intracellular. 1-acylglycerol acylhydrolase (EC 3.1.1.23, 3.1.1.79), no gene assigned.
- H2O + a triacylglycerol <=> H(+) + 1,2-diacyl-sn-glycerol + fatty acid anion in the intracellular. triacylglycerol acylhydrolase (EC 3.1.1.3, 3.1.1.34, 3.1.1.79), encoded by MetaCyc_GI2I_3051_MONOMER or MetaCyc_GI2I_5212_MONOMER.
- H(+) + ADP + glycerone phosphate <=> ATP + glycerone in the intracellular. ATP:glycerone phosphotransferase (EC 2.7.1.29), encoded by M446_3559 or MetaCyc_GI2I_3591_MONOMER.
- H2O + D-glyceraldehyde + NAD(+) <=> 2 H(+) + NADH(2-) + D-glycerate in the intracellular. D-Glyceraldehyde:NAD+ oxidoreductase (EC 1.2.1.3), encoded by M446_2779 or M446_3186 or M446_3615 or M446_6813.

Genes: M446_0953, M446_3391, M446_4346, M446_6229, M446_3559, MetaCyc_GI2I_3591_MONOMER, M446_1966, MetaCyc_GI2I_1978_MONOMER, M446_2779, M446_3186, M446_3615, M446_6813, MetaCyc_GI2I_3051_MONOMER, MetaCyc_GI2I_5212_MONOMER

Subsystem: Glycerolipid metabolism